PRPP Biosynthesis (SMP0439906)

Organism: Acinetobacter junii SH205
Category: Metabolite Pathway / Metabolic
Propagated by homology from SMP0000926

Description
The biosynthesis of phosphoribosyl pyrophosphate begins as a product of the pentose phosphate and D-ribose 5-phosphate interaction. When catalyzed with a phosphopentomutase, the product is a ribose 1-phosphate. Ribose 1-phosphate can interact spontaneously with ATP resulting in a release of hydrogen ion, ADP and a ribose 1,5-biphosphate. Ribose 1,5-biphosphate is then phosphorylated through a ribose 1,5-bisphosphokinase resulting in the release of ADP and phosphoribosyl pyrophosphate. Phosphoribosyl pyrophosphate will then participate in the purine nucleotides de novo biosynthesis pathway. Alternatively pentose phosphate and D-ribose 5-phosphate's interaction can be phosphorylated through an ATP driven ribose-phosphate diphosphokinase resulting in a release of a hydrogen ion, an AMP and a phosphoribosyl pyrophosphate which will again participate in the purine nucleotides de novo biosynthesis pathway.